Path2Models BMID000000142482: Biosynthesis of ansamycins
Organism: Escherichia coli (strain UM146)
1 reaction and 3 genes.
The model assigns no subsystems; reactions are grouped by the KEGG pathway of their KEGG reaction, so a group may be only a fragment of its pathway. Arrows are two-way because the pipeline did not curate directions.

reaction | equation | compartment | EC | gene rule | PMID
sedoheptulose-7-phosphate:D-glyceraldehyde-3-phosphate glycolaldehydetransferase | sedoheptulose 7-phosphate(2-) + 1-deoxy-1-imino-D-erythrose 4-phosphate ⇌ 3-amino-3-deoxy-D-fructose 6-phosphate + D-ribose 5-phosphate | intracellular | 2.2.1.-, 2.2.1.1 | UM146_01840 or UM146_04350 or UM146_19320 | -

Genes: UM146_01840, UM146_04350, UM146_19320